Pathway: Carbapenem biosynthesis - Mucilaginibacter sp. 21P
KEGG pathway mug00332
Organism: Mucilaginibacter sp. 21P (Prokaryotes > Bacteria > Bacteroidota > Mucilaginibacter)
Projected from a reference pathway through KEGG orthologs, so not all of it need apply to this organism.
Only part of this genome's gene assignments is listed here.
Class: Metabolism > Biosynthesis of other secondary metabolites

[Reactions]
  L-Glutamate => L-Glutamyl 5-phosphate. ATP + L-Glutamate <=> ADP + L-Glutamyl 5-phosphate (R00239, EC 2.7.2.11). Catalysed by glutamate 5-kinase: proB (INP83_14055).
